Vancomycin resistance - Lactobacillus acidophilus NCFM
KEGG pathway lac01502
Organism: Lactobacillus acidophilus NCFM (Prokaryotes > Bacteria > Bacilli > Lactobacillus)
Genes are placed on KEGG's reference pathway by orthology. The organism may not use every step.
Class: Human Diseases > Drug resistance: antimicrobial

## Genes
LBA0137: d-alanine-d-alanine ligase [K01921; EC 6.3.2.4]
LBA0269: ala racemase [K01775; EC 5.1.1.1]
LBA0266: d-ala-d-ala adding enzyme [K01929; EC 6.3.2.10]
mraY (LBA0806): p-N-acetylmuramoyl-pentapeptide-transferase [K01000; EC 2.7.8.13]
murG (LBA0809): p-N-acetylmuramoyl-pentapeptide-transferase [K02563; EC 2.4.1.227]
